One subsystem of reduced_model_S34 (LewisLabUCSD/iCHO3K), a genome-scale metabolic model of an organism or community that the file does not name: 7 reactions and 16 genes.

- 3 h2o + 4-imidazolone-5-propanoate <-> H+ + ammonium + 4-oxoglutaramate + formate in the cytosol. non-enzymatic, no gene assigned.
- H+ + l-histidine -> co2 + histamine extracellular in the cytosol. histidine decarboxylase (EC 4.1.1.22, 4.1.1.28), encoded by Ddc or Hdc.
- s-adenosyl-l-methionine + histamine extracellular -> H+ + s-adenosyl-l-homocysteine + n-methylhistamine in the cytosol. S-Adenosyl-L-methionine:histamine N-tele-methyltransferase (EC 2.1.1.8), encoded by LOC100759779 or LOC100761300.
- h2o + o2 + n-methylhistamine -> ammonium + hydrogen peroxide + 3-methylimidazole acetaldehyde in the cytosol. N-Methylhistamine:oxygen oxidoreductase (deaminating), encoded by LOC100771382 or Aoc3 or Aoc2 or LOC100763954.
- h2o + NAD+ + 3-methylimidazole acetaldehyde -> 2 H+ + NADH + 3-methylimidazoleacetic acid in the cytosol. 3-Methylimidazole acetaldehyde:NAD+ oxidoreductase, encoded by LOC100757371 or LOC100755596 or Maob or LOC100756470 or Aldh1a3 or Aldh3b2.
- h2o + 4-imidazolone-5-propanoate -> H+ + n-formimidoyl-l-glutamate in the cytosol. imidazolonepropionase (EC 3.5.2, 3.5.2.7), encoded by Amdhd1.
- H+ + 5,6,7,8-tetrahydrofolate + n-formimidoyl-l-glutamate -> l-glutamate(1-) + 5-formiminotetrahydrofolate in the cytosol. Glutamate formimidoyltransferase (EC 2.1.2.5, 4.3.1.4), encoded by Ftcd.

Subsystem: HISTIDINE METABOLISM